Path2Models BMID000000141086: Reactions with no subsystem (part 4 of 4)
Organism: Thermoanaerobacter pseudethanolicus (strain ATCC 33223 / 39E)
554 reactions and 325 genes.

reaction | equation | compartment | EC | gene rule | PMID
1,4-alpha-D-Glucan:orthophosphate alpha-D-glucosyltransferase | linear maltodextrin + phosphate <=> linear maltodextrin + alpha-D-glucose 1-phosphate(2-) | intracellular | 2.4.1.1 | MetaCyc_GH4W_597_MONOMER or MetaCyc_GH4W_716_MONOMER | -
MNXR61973_i | limit dextrin + alpha-D-glucose 1-phosphate(2-) <=> glycogen + phosphate | intracellular | 2.4.1.1 | MetaCyc_GH4W_597_MONOMER or MetaCyc_GH4W_716_MONOMER | -
MNXR37145_i | alpha-maltotetraose + alpha-D-glucose 1-phosphate(2-) <=> glycogen + phosphate | intracellular | 2.4.1.1 | MetaCyc_GH4W_597_MONOMER or MetaCyc_GH4W_716_MONOMER | -
MNXR37560_i | a linear malto-oligosaccharide + phosphate <=> a linear malto-oligosaccharide + alpha-D-glucose 1-phosphate(2-) | intracellular | 2.4.1.1 | MetaCyc_GH4W_597_MONOMER or MetaCyc_GH4W_716_MONOMER | -
MNXR39737_i | alpha-maltotriose + alpha-D-glucose 1-phosphate(2-) <=> alpha-maltotetraose + phosphate | intracellular | 2.4.1.1 | MetaCyc_GH4W_597_MONOMER or MetaCyc_GH4W_716_MONOMER | -
MNXR37629_i | a long-linear glucan + phosphate <=> a long-linear glucan + alpha-D-glucose 1-phosphate(2-) | intracellular | 2.4.1.1 | MetaCyc_GH4W_597_MONOMER or MetaCyc_GH4W_716_MONOMER | -
MNXR22480_i | H2O + a long-linear glucan <=> a short glucan | intracellular | 3.2.1.1 | MetaCyc_GH4W_689_MONOMER or MetaCyc_GH4W_693_MONOMER or MetaCyc_GH4W_697_MONOMER or MetaCyc_GH4W_2228_MONOMER | -
MNXR63885_i | phosphate + alpha-D-glucose <=> alpha-D-glucose 1-phosphate(2-) + alpha-D-glucose | intracellular | 2.4.1.1 | MetaCyc_GH4W_597_MONOMER or MetaCyc_GH4W_716_MONOMER | -
MNXR36795_i | phosphate + α-kojibiose <=> beta-D-glucose 1-phosphate(2-) + alpha-D-glucose | intracellular | 2.4.1.230 | MetaCyc_GH4W_1553_MONOMER or MetaCyc_GH4W_1562_MONOMER | -
MNXR37313_i | beta-D-glucose 1-phosphate(2-) <=> alpha-D-glucose 1-phosphate(2-) | intracellular | - | - | -
MNXR14470_i | H2O + nigerose <=> 2 alpha-D-glucose | intracellular | 3.2.1.-, 3.2.1.20, 3.2.1.3 | MetaCyc_GH4W_1518_MONOMER or MetaCyc_GH4W_1982_MONOMER or MetaCyc_GH4W_1998_MONOMER or MetaCyc_GH4W_2108_MONOMER or MetaCyc_GH4W_2237_MONOMER | -
MNXR61734_i | H2O + alpha-D-glucose <=> alpha-maltohexaose + alpha-D-glucose | intracellular | 3.2.1.1, 3.2.1.98 | MetaCyc_GH4W_689_MONOMER or MetaCyc_GH4W_693_MONOMER or MetaCyc_GH4W_697_MONOMER or MetaCyc_GH4W_2228_MONOMER | -
MNXR61869_i | H2O + alpha-D-glucose <=> alpha-maltopentaose + alpha-D-glucose | intracellular | 3.2.1.1 | MetaCyc_GH4W_689_MONOMER or MetaCyc_GH4W_693_MONOMER or MetaCyc_GH4W_697_MONOMER or MetaCyc_GH4W_2228_MONOMER | -
MNXR61972_i | ADP + alpha-D-glucose <=> ADP-D-glucose + alpha-D-glucose | intracellular | 2.4.1.21 | MetaCyc_GH4W_2054_MONOMER | -
MNXR39720_i | H2O + alpha-maltotriose <=> beta-maltose + alpha-D-glucose | intracellular | 3.2.1.20 | MetaCyc_GH4W_6_MONOMER | -
MNXR62020_i | H2O + alpha-D-glucose <=> alpha-D-glucose + alpha-D-glucose | intracellular | 3.2.1.20 | MetaCyc_GH4W_6_MONOMER | -
MNXR14493_i | H2O + alpha-maltose <=> 2 alpha-D-glucose | intracellular | 3.2.1.107, 3.2.1.20, 3.2.1.22, 3.2.1.48, 3.2.1.84 | MetaCyc_GH4W_6_MONOMER | -
MNXR2316_i | (6R)-5,10-methenyltetrahydrofolate + ADP + phosphate <=> (6S)-5-formyltetrahydrofolate(2-) + ATP | intracellular | 6.3.3.2 | - | -
MNXR62354_i | H(+) + N-acetylmuramoyl-L-alanyl-D-glutamyl-L-lysyl-D-alanine-diphosphoundecaprenyl-N-acetylglucosamine + UDP <=> N-acetylmuramoyl-L-alanyl-γ-D-glutamyl-L-lysyl- D-alanyl-diphosphoundecaprenol + UDP-N-acetyl-alpha-D-glucosamine(2-) | intracellular | 2.4.1.227 | MetaCyc_GH4W_844_MONOMER | -
MNXR37391_i | ditrans,octacis-undecaprenyl phosphate + UDP-N-acetylmuramoyl-L-alanyl-γ-D-glutamyl-L-lysyl-D-alanine <=> N-acetylmuramoyl-L-alanyl-γ-D-glutamyl-L-lysyl- D-alanyl-diphosphoundecaprenol + UMP(2-) | intracellular | 2.7.8.13 | MetaCyc_GH4W_841_MONOMER | -
MNXR36198_i | UDP-N-acetylmuramoyl-L-alanyl-gamma-D-glutamyl-L-lysyl-D-alanyl-D-alanine(3-) + ditrans,octacis-undecaprenyl phosphate <=> undecaprenyldiphosphonato-N-acetylmuramoyl-L-alanyl-D-gamma-glutamyl-L-lysyl-D-alanyl-D-alanine + UMP(2-) | intracellular | 2.7.8.13 | MetaCyc_GH4W_841_MONOMER | -
MNXR62269_i | UDP-N-acetylmuramoyl-L-alanyl-D-glutamyl-6-carboxy-L-lysyl-D-alanyl-D-alanine + trans,octacis-decaprenyl phosphate <=> N-acetylmuramoyl-pentapeptide-diphospho-decaprenol + UMP(2-) | intracellular | 2.7.8.- | MetaCyc_GH4W_841_MONOMER | -
MNXR62270_i | H(+) + N-acetylglucosamine--N-acetylmuramyl-(pentapeptide) pyrophosphoryl-decaprenol + UDP <=> N-acetylmuramoyl-pentapeptide-diphospho-decaprenol + UDP-N-acetyl-alpha-D-glucosamine(2-) | intracellular | 2.4.1.227 | MetaCyc_GH4W_844_MONOMER | -
RXN-14025 | UMP(2-) + H2O <=> uridine + phosphate | intracellular | - | MetaCyc_GH4W_1182_MONOMER or MetaCyc_GH4W_1992_MONOMER | -
MNXR61617_i | UMP(2-) + α-D-galactosyl-diphosphoundecaprenol <=> ditrans,octacis-undecaprenyl phosphate + UDP-alpha-D-galactose | intracellular | 2.7.8.6 | MetaCyc_GH4W_1665_MONOMER | -
MNXR63859_i | double-stranded DNA <=> a 5'-phosphooligonucleotide | intracellular | 3.1.11.5 | MetaCyc_GH4W_1840_MONOMER | -
MNXR62919_i | H2O + phosphatidylglycerophosphate (1-octadecenoyl(9Z), 2-palmitoyl) <=> phosphate + 1-18:1-2-16:0-phosphatidylglycerol | intracellular | 3.1.3.27 | MetaCyc_GH4W_1460_MONOMER | -
MNXR24190_i | a 3' half-tRNA molecule with a hydroxyl on its 5' end <=> a ligated tRNA | intracellular | 6.5.1.- | MetaCyc_GH4W_1365_MONOMER | -
MNXR62026_i | (6S)-5,6,7,8-tetrahydrofolate + N-formylmethionyl-tRNA(fMet) <=> 10-formyltetrahydrofolate(2-) + L-methionyl-tRNA(fMet) | intracellular | 2.1.2.9 | MetaCyc_GH4W_1353_MONOMER | -
MNXR62348_i | a peptidoglycan dimer (meso-diaminopimelate containing) + 2 H2O <=> a peptidoglycan with D,D cross-links (meso-diaminopimelate containing) + 2 D-alanine zwitterion + Undecaprenyl diphosphate | intracellular | 3.4.16.4 | MetaCyc_GH4W_1153_MONOMER or MetaCyc_GH4W_1172_MONOMER or MetaCyc_GH4W_1462_MONOMER | -
MNXR62358_i | H(+) + a peptidoglycan with D,D cross-link (E. faecium) + 4 D-alanine zwitterion + Undecaprenyl diphosphate <=> 2 a peptidoglycan dimer (E. faeciums) + 3 H2O | intracellular | 3.4.16.4 | MetaCyc_GH4W_1153_MONOMER or MetaCyc_GH4W_1172_MONOMER or MetaCyc_GH4W_1462_MONOMER | -
MNXR62357_i | H(+) + a peptidoglycan dimer (E. faeciums) + Undecaprenyl diphosphate <=> 2 N-acetylmuramoyl-L-alanyl-D-isoglutaminyl-N-(β-D-asparaginyl)-L-lysyl-D-alanyl-D-alanine-diphosphoundecaprenyl-N-acetylglucosamine | intracellular | 2.4.1.129 | MetaCyc_GH4W_594_MONOMER or MetaCyc_GH4W_644_MONOMER or MetaCyc_GH4W_838_MONOMER or MetaCyc_GH4W_1097_MONOMER or MetaCyc_GH4W_2031_MONOMER | -
MNXR62278_i | H(+) + a peptidoglycan with D,D cross-link (S. aureus) + 4 D-alanine zwitterion + Undecaprenyl diphosphate <=> 2 a peptidoglycan dimer (S. aureus) + 3 H2O | intracellular | 3.4.16.4 | MetaCyc_GH4W_1153_MONOMER or MetaCyc_GH4W_1172_MONOMER or MetaCyc_GH4W_1462_MONOMER | -
MNXR62347_i | H(+) + a peptidoglycan dimer (S. aureus) + Undecaprenyl diphosphate <=> 2 undecaprenyldiphospho-N-acetyl-(N-acetylglucosaminyl)muramoyl-L-alanyl-D-isoglutaminyl-(glycyl)5-L-lysyl-D-alanyl-D-alanine | intracellular | 2.4.1.129 | MetaCyc_GH4W_594_MONOMER or MetaCyc_GH4W_644_MONOMER or MetaCyc_GH4W_838_MONOMER or MetaCyc_GH4W_1097_MONOMER or MetaCyc_GH4W_2031_MONOMER | -
MNXR19851_i | D-alanine zwitterion + a N-acetylglucosamine--N-acetylmuramyl-(tetrapeptide) pyrophosphoryl-undecaprenol <=> a lipid II + H2O | intracellular | 3.4.16.4 | MetaCyc_GH4W_1153_MONOMER or MetaCyc_GH4W_1172_MONOMER or MetaCyc_GH4W_1462_MONOMER | -
MNXR62356_i | H(+) + a peptidoglycan tetramer with L,D cross-links (L-lys-D-Asn-L-Lys) + 4 D-alanine zwitterion + Undecaprenyl diphosphate <=> 2 a peptidoglycan dimer (tetrapeptide) + 3 H2O | intracellular | 3.4.16.- | - | -
MNXR35070_i | D-alanine zwitterion + UDP-N-acetylmuramoyl-L-alanyl-γ-D-glutamyl-L-lysyl-D-alanine <=> UDP-N-acetylmuramoyl-L-alanyl-gamma-D-glutamyl-L-lysyl-D-alanyl-D-alanine(3-) + H2O | intracellular | 3.4.17.14 | - | -
MNXR26369_i | H(+) + UDP-N-acetylmuramoyl-L-alanyl-gamma-D-glutamyl-L-lysyl-D-alanyl-D-alanine(3-) + ADP + phosphate <=> ATP + D-alanyl-D-alanine + UDP-N-acetylmuramoyl-L-alanyl-D-gamma-glutamyl-L-lysine(3-) | intracellular | 6.3.2.10 | MetaCyc_GH4W_840_MONOMER | -
MNXR21182_i | 4 H2O + 2 a peptidoglycan dimer (mycobacteria) <=> H(+) + a peptidoglycan with D,D cross-links (mycobacteria) + 4 D-alanine zwitterion + ω, mono-trans,octa-cis-decaprenyl diphosphate | intracellular | - | MetaCyc_GH4W_2031_MONOMER | -
MNXR21372_i | H(+) + ω, mono-trans,octa-cis-decaprenyl diphosphate + a peptidoglycan dimer (mycobacteria) <=> 2 N-acetylglucosamine--N-acetylmuramyl-(pentapeptide) pyrophosphoryl-decaprenol | intracellular | 2.4.1.- | MetaCyc_GH4W_2031_MONOMER | -
MNXR21181_i | 4 H2O + 2 a peptidoglycan dimer (mycobacteria) <=> H(+) + a peptidoglycan with L,D cross-links (mycobacteria) + 4 D-alanine zwitterion + ω, mono-trans,octa-cis-decaprenyl diphosphate | intracellular | - | - | -
MNXR61525_i | undecaprenyldiphosphonato-N-acetyl-(N-acetylglucosaminyl)muramoyl-L-alanyl-gamma-D-glutamyl-L-lysyl-D-alanyl-D-alanine + peptidoglycan <=> peptidoglycan + Undecaprenyl diphosphate | intracellular | 2.4.1.129 | MetaCyc_GH4W_594_MONOMER or MetaCyc_GH4W_644_MONOMER or MetaCyc_GH4W_838_MONOMER or MetaCyc_GH4W_1097_MONOMER or MetaCyc_GH4W_2031_MONOMER | -
MNXR61699_i | H2O + peptidoglycan <=> N-acetyl-D-glucosamine + a peptidoglycan with cleaved N-acetyl-glucosamine | intracellular | 3.2.1.17 | MetaCyc_GH4W_734_MONOMER or MetaCyc_GH4W_1385_MONOMER | -
MNXR63920_i | H(+) + a peptidoglycan dimer (meso-diaminopimelate containing) + Undecaprenyl diphosphate <=> 2 N-acetylmuramoyl-L-alanyl-D-glutamyl-meso-2,6-diaminopimelyl-D-alanyl-D-alanine-diphosphoundecaprenyl-N-acetylglucosamine | intracellular | 2.4.1.129 | MetaCyc_GH4W_594_MONOMER or MetaCyc_GH4W_644_MONOMER or MetaCyc_GH4W_838_MONOMER or MetaCyc_GH4W_1097_MONOMER or MetaCyc_GH4W_2031_MONOMER | -
MNXR24087_i | H2O + a protein L-serine phosphate <=> a [protein]-L-serine + phosphate | intracellular | 3.1.3.- | MetaCyc_GH4W_225_MONOMER or MetaCyc_GH4W_1348_MONOMER | -
MNXR20028_i | a 3'-terminal unsaturated sugar + a 5'-phosphopolynucleotide <=> a DNA containing abasic site | intracellular | 4.2.99.18 | MetaCyc_GH4W_745_MONOMER | -
MNXR24138_i | a DNA containing a apyrimidinic site <=> a damaged DNA pyrimidine | intracellular | 4.2.99.18 | MetaCyc_GH4W_745_MONOMER | -
MNXR61746_i | H2O + tripeptide <=> an L-amino acid + dipeptide | intracellular | 3.4.11.4 | MetaCyc_GH4W_713_MONOMER | -
MNXR61750_i | dipeptide <=> 2 an L-amino acid | intracellular | 3.4.13.19 | MetaCyc_GH4W_545_MONOMER | -
MNXR61739_i | H2O + a peptide <=> an L-amino acid + a peptide | intracellular | 3.4.11.1, 3.4.11.14, 3.4.11.16, 3.4.11.9, 3.4.16.5, 3.4.17.1, 3.4.17.18, 3.4.17.19 | MetaCyc_GH4W_812_MONOMER | -
MNXR61741_i | H2O + protein polypeptide chain <=> an L-amino acid + a peptide | intracellular | 3.4.11.-, 3.4.11.13, 3.4.11.22, 3.4.11.23 | MetaCyc_GH4W_812_MONOMER | -
MNXR61742_i | protein polypeptide chain <=> a peptide | intracellular | 3.4.11.15, 3.4.11.20, 3.4.11.21, 3.4.11.3, 3.4.11.6, 3.4.18.1, 3.4.21.-, 3.4.21.1, 3.4.21.10, 3.4.21.100, 3.4.21.102, 3.4.21.103, 3.4.21.106, 3.4.21.107, 3.4.21.108, 3.4.21.109, 3.4.21.112, 3.4.21.117, 3.4.21.118, 3.4.21.12, 3.4.21.19, 3.4.21.2, 3.4.21.20, 3.4.21.25, 3.4.21.26, 3.4.21.3, 3.4.21.34, 3.4.21.35, 3.4.21.36, 3.4.21.37, 3.4.21.39, 3.4.21.4, 3.4.21.48, 3.4.21.49, 3.4.21.50, 3.4.21.53, 3.4.21.57, 3.4.21.59, 3.4.21.61, 3.4.21.62, 3.4.21.63, 3.4.21.64, 3.4.21.65, 3.4.21.66, 3.4.21.67, 3.4.21.70, 3.4.21.71, 3.4.21.76, 3.4.21.78, 3.4.21.79, 3.4.21.80, 3.4.21.81, 3.4.21.82, 3.4.21.90, 3.4.21.91, 3.4.21.92, 3.4.21.93, 3.4.21.94, 3.4.21.96, 3.4.21.97, 3.4.21.99, 3.4.22.1, 3.4.22.10, 3.4.22.15, 3.4.22.16, 3.4.22.2, 3.4.22.25, 3.4.22.27, 3.4.22.3, 3.4.22.30, 3.4.22.31, 3.4.22.32, 3.4.22.33, 3.4.22.34, 3.4.22.35, 3.4.22.37, 3.4.22.38, 3.4.22.39, 3.4.22.41, 3.4.22.42, 3.4.22.43, 3.4.22.44, 3.4.22.46, 3.4.22.47, 3.4.22.48, 3.4.22.50, 3.4.22.51, 3.4.22.52, 3.4.22.6, 3.4.22.67, 3.4.22.7, 3.4.22.8, 3.4.23.1, 3.4.23.12, 3.4.23.16, 3.4.23.18, 3.4.23.19, 3.4.23.2, 3.4.23.20, 3.4.23.21, 3.4.23.22, 3.4.23.23, 3.4.23.24, 3.4.23.25, 3.4.23.26, 3.4.23.28, 3.4.23.29, 3.4.23.3, 3.4.23.30, 3.4.23.31, 3.4.23.32, 3.4.23.34, 3.4.23.40, 3.4.23.41, 3.4.23.42, 3.4.23.44, 3.4.23.47, 3.4.23.49, 3.4.23.5, 3.4.24.1, 3.4.24.11, 3.4.24.12, 3.4.24.15, 3.4.24.17, 3.4.24.18, 3.4.24.20, 3.4.24.21, 3.4.24.22, 3.4.24.23, 3.4.24.24, 3.4.24.25, 3.4.24.26, 3.4.24.27, 3.4.24.28, 3.4.24.29, 3.4.24.30, 3.4.24.31, 3.4.24.33, 3.4.24.34, 3.4.24.35, 3.4.24.36, 3.4.24.37, 3.4.24.38, 3.4.24.39, 3.4.24.40, 3.4.24.41, 3.4.24.42, 3.4.24.43, 3.4.24.44, 3.4.24.45, 3.4.24.46, 3.4.24.47, 3.4.24.48, 3.4.24.49, 3.4.24.50, 3.4.24.51, 3.4.24.52, 3.4.24.53, 3.4.24.54, 3.4.24.6, 3.4.24.60, 3.4.24.61, 3.4.24.62, 3.4.24.63, 3.4.24.65, 3.4.24.66, 3.4.24.67, 3.4.24.69, 3.4.24.72, 3.4.24.73, 3.4.24.74, 3.4.24.78, 3.4.24.81, 3.4.24.83, 3.4.24.85, 3.4.25.1, 5.3.4.1 | MetaCyc_GH4W_1440_MONOMER or MetaCyc_GH4W_587_MONOMER or MetaCyc_GH4W_1692_MONOMER or MetaCyc_GH4W_1690_MONOMER | -
MNXR61786_i | H2O + a peptide with a leader sequence <=> a leader sequence + a peptide | intracellular | 3.4.21.89 | MetaCyc_GH4W_28_MONOMER | -
MNXR61809_i | H2O + a O-sialoglycoprotein <=> a peptide | intracellular | 3.4.24.57 | MetaCyc_GH4W_1793_MONOMER | -
MNXR62447_i | a peptide + a protein c-terminal S-farnesyl-L-cysteine <=> a protein S-farnesyl-L-cysteine | intracellular | 3.4.24.84 | MetaCyc_GH4W_995_MONOMER | -
MNXR61767_i | H2O + a 5-oxoprolyl-peptide <=> a peptide + 5-oxo-L-prolinate | intracellular | 3.4.19.3, 3.4.19.6 | MetaCyc_GH4W_988_MONOMER | -
RXN-14006 | S-methyl-5-thio-D-ribulose 1-phosphate(2-) <=> 1-methylthio-xylulose 5-phosphate: C6H11O7PS | intracellular | - | - | -
MNXR63871_i | ADP + single-stranded DNA + phosphate <=> a supercoiled duplex DNA + ATP | intracellular | - | MetaCyc_GH4W_1339_MONOMER or MetaCyc_GH4W_1745_MONOMER or MetaCyc_GH4W_2331_MONOMER | -
MNXR24324_i | AMP + RNase II substrate with no poly-A tail <=> RNase II poly-A substrate mRNA | intracellular | 3.1.13.1 | MetaCyc_GH4W_1479_MONOMER or MetaCyc_GH4W_1394_MONOMER | -
MNXR22478_i | starch + H2O <=> a large-branched glucan | intracellular | 3.2.1.1 | MetaCyc_GH4W_689_MONOMER or MetaCyc_GH4W_693_MONOMER or MetaCyc_GH4W_697_MONOMER or MetaCyc_GH4W_2228_MONOMER | -
MNXR61702_i | A + alpha-D-mannose <=> H2O + alpha-D-mannoside | intracellular | 3.2.1.24 | MetaCyc_GH4W_633_MONOMER | -
MNXR23438_i | H2O + 7H-purine <=> 2 H(+) + 8-hydroxypurine | intracellular | - | - | -
MNXR23439_i | H2O + 8-hydroxypurine <=> 6,8-dihydroxypurine | intracellular | - | - | -
MNXR23436_i | H2O + hypoxanthine <=> 6,8-dihydroxypurine | intracellular | - | - | -
MNXR63612_i | H2O + 6,8-dihydroxypurine <=> 4 H(+) + urate | intracellular | - | - | -
MNXR22118_i | 2 H2O + XLLG xyloglucan oligosaccharide <=> 2 beta-D-galactose + XXXG xyloglucan oligosaccharide | intracellular | 3.2.1.23 | MetaCyc_GH4W_632_MONOMER | -
MNXR22117_i | H2O + XLXG xyloglucan oligosaccharide <=> beta-D-galactose + XXXG xyloglucan oligosaccharide | intracellular | 3.2.1.23 | MetaCyc_GH4W_632_MONOMER | -
MNXR22116_i | H2O + XXLG xyloglucan oligosaccharide <=> beta-D-galactose + XXXG xyloglucan oligosaccharide | intracellular | 3.2.1.23 | MetaCyc_GH4W_632_MONOMER | -
MNXR61701_i | H2O + a beta-D-galactoside <=> beta-D-galactose + a non galactosylated galactose acceptor | intracellular | 3.2.1.23 | MetaCyc_GH4W_632_MONOMER | -
MNXR61892_i | H2O + alpha-lactose <=> beta-D-glucose + beta-D-galactose | intracellular | 3.2.1.108, 3.2.1.23 | MetaCyc_GH4W_632_MONOMER | -
3-Ketolactose galactohydrolase | H2O + 3'-ketolactose <=> beta-D-glucose + 3-keto-beta-D-galactose | intracellular | 3.2.1.23 | MetaCyc_GH4W_632_MONOMER | -
MNXR63104_i | H2O + neolinustatin <=> beta-D-glucose + lotaustralin | intracellular | 3.2.1.21 | MetaCyc_GH4W_1981_MONOMER or MetaCyc_GH4W_1997_MONOMER or MetaCyc_GH4W_2107_MONOMER | -
MNXR49061_i | beta-D-glucose + a non glucosylated glucose acceptor <=> beta-D-glucoside + H2O | intracellular | 3.2.1.21 | MetaCyc_GH4W_1981_MONOMER or MetaCyc_GH4W_1997_MONOMER or MetaCyc_GH4W_2107_MONOMER | -
cellobiose glucohydrolase | 2 beta-D-glucose <=> beta-cellobiose + H2O | intracellular | 3.2.1.108, 3.2.1.21, 3.2.1.74 | MetaCyc_GH4W_1981_MONOMER or MetaCyc_GH4W_1997_MONOMER or MetaCyc_GH4W_2107_MONOMER | -
MNXR63103_i | H2O + linustatin <=> beta-D-glucose + linamarin | intracellular | 3.2.1.21 | MetaCyc_GH4W_1981_MONOMER or MetaCyc_GH4W_1997_MONOMER or MetaCyc_GH4W_2107_MONOMER | -
MNXR23025_i | H2O + cis-beta-D-glucosyl-2-hydroxycinnamate <=> beta-D-glucose + cis-2-coumarate | intracellular | 3.2.1.21 | MetaCyc_GH4W_1981_MONOMER or MetaCyc_GH4W_1997_MONOMER or MetaCyc_GH4W_2107_MONOMER | -
MNXR63102_i | H2O + (R)-4-hydroxymandelonitrile beta-D-glucoside <=> beta-D-glucose + hydrogen cyanide + 4-hydroxybenzaldehyde | intracellular | 3.2.1.21 | MetaCyc_GH4W_1981_MONOMER or MetaCyc_GH4W_1997_MONOMER or MetaCyc_GH4W_2107_MONOMER | -
MNXR8754_i | beta-D-galactose <=> alpha-D-galactose | intracellular | 5.1.3.3, 5.1.3.- | - | -
MNXR20373_i | H(+) + alpha-D-galactose 1-phosphate(2-) + ADP <=> ATP + alpha-D-galactose | intracellular | 2.7.1.6 | MetaCyc_GH4W_624_MONOMER | -
MNXR10991_i | H(+) + N-carbamoylglycine <=> hydantoin + H2O | intracellular | 3.5.2.2 | MetaCyc_GH4W_1867_MONOMER or MetaCyc_GH4W_2218_MONOMER | -
MNXR49336_i | peptidylproline (ω = 180) <=> peptidylproline (ω = 0) | intracellular | 5.2.1.8 | MetaCyc_GH4W_173_MONOMER | -
MNXR20037_i | a cis-Δ3-decenoyl-[acp] <=> a trans-Δ2-decenoyl-[acp] | intracellular | 5.3.3.14 | - | -
MNXR20567_i | H(+) + N-acetyl-D-glucosamine 6-phosphate + ADP <=> N-acetyl-beta-D-glucosamine + ATP | intracellular | 2.7.1.59 | MetaCyc_GH4W_599_MONOMER | -
MNXR5372_i | H(+) + D-xylulose 5-phosphate(2-) + ADP <=> ATP + D-xylulose | intracellular | 2.7.1.17 | MetaCyc_GH4W_2112_MONOMER | -
MNXR32942_i | aldehydo-D-xylose <=> D-xylulose | intracellular | 5.3.1.5 | MetaCyc_GH4W_2113_MONOMER | -
MNXR10776_i | H(+) + butyrate + 1,2-dibutyrin <=> tributyrin + H2O | intracellular | 3.1.1.13, 3.1.1.2, 3.1.1.3 | MetaCyc_GH4W_1275_MONOMER | -
D-ribose pyranase | beta-D-ribopyranose <=> beta-D-ribose | intracellular | 5.-.-.-, 5.4.99.-, 5.5.1.n1 | MetaCyc_GH4W_2094_MONOMER | -
MNXR62631_i | H2O + a dietary all-trans-retinyl ester <=> oleate + all-trans-retinol | intracellular | 3.1.1.3 | MetaCyc_GH4W_1275_MONOMER | -
MNXR48354_i | a tRNA pseudouridine38-40 <=> a tRNA uridine38-40 | intracellular | 5.4.99.12 | MetaCyc_GH4W_1240_MONOMER or MetaCyc_GH4W_415_MONOMER | -
MNXR63595_i | AMP + a [lipoyl-carrier protein] N6-lipoyl-L-lysine <=> lipoyl-AMP(1-) + lipoylprotein | intracellular | 2.7.7.63 | MetaCyc_GH4W_2040_MONOMER | -
MNXR9339_i | H2O + adenosylcobalamin 5'-phosphate <=> adenosylcobalamin + phosphate | intracellular | 3.1.3.73 | MetaCyc_GH4W_1197_MONOMER | -
MNXR61679_i | H2O + a dextran <=> a dextran fragment | intracellular | 3.2.1.11 | MetaCyc_GH4W_270_MONOMER | -
MNXR22400_i | cyclic- 3,4-O-oxalyl-L-threonate <=> cyclic-2,3-O-oxalyl-L-threonate | intracellular | - | - | -
MNXR22398_i | 2,3-diketogulonate <=> 2-carboxy-L-xylonolactone | intracellular | - | - | -
MNXR22399_i | H2O + 2-carboxy-L-xylonolactone <=> H(+) + 2-carboxy-L-threo-pentonate | intracellular | - | - | -
MNXR61873_i | H2O + N-substituted aminoacyl-tRNA <=> an N-substituted amino acid + polynucleotide | intracellular | 3.1.1.29 | MetaCyc_GH4W_170_MONOMER | -
MNXR62606_i | H2O + Asn-tRNA(Asn) <=> 2 H(+) + L-asparagine zwitterion + tRNA(Asn) | intracellular | 3.1.1.29 | MetaCyc_GH4W_170_MONOMER | -
MNXR24216_i | 3-methyladenine + a DNA containing a purinic site <=> a DNA with alkylated adenine + H2O | intracellular | 3.2.2.20 | MetaCyc_GH4W_2206_MONOMER | -
MNXR61838_i | ATP + double-stranded DNA <=> a negatively supercoiled DNA + ADP + phosphate | intracellular | 5.99.1.3 | MetaCyc_GH4W_10_MONOMER or MetaCyc_GH4W_11_MONOMER | -
MNXR20040_i | a negatively supercoiled DNA <=> a relaxed DNA | intracellular | 5.99.1.2 | MetaCyc_GH4W_1298_MONOMER | -
MNXR63873_i | single-stranded DNA <=> a short RNA Segment | intracellular | 2.7.7.- | MetaCyc_GH4W_759_MONOMER | -
MNXR20180_i | crotonoyl-CoA(4-) + a reduced electron-transfer flavoprotein <=> an oxidized electron-transfer flavoprotein + butanoyl-CoA | intracellular | 1.3.8.1 | - | -
MNXR11325_i | H(+) + GMP(3-) + adenosylcobalamin 5'-phosphate <=> adenosylcobinamide-GDP + alpha-ribazole 5'-phosphate(2-) | intracellular | 2.7.8.26 | MetaCyc_GH4W_1948_MONOMER | -
RXN-14026 | CMP + H2O <=> cytidine + phosphate | intracellular | - | MetaCyc_GH4W_1182_MONOMER or MetaCyc_GH4W_1992_MONOMER | -
MNXR24206_i | an insertion sequence element IS30 <=> an insertion sequence IS30 with integrated transposon | intracellular | 2.7.7.- | MetaCyc_GH4W_470_MONOMER or MetaCyc_GH4W_603_MONOMER or MetaCyc_GH4W_608_MONOMER or MetaCyc_GH4W_664_MONOMER or MetaCyc_GH4W_1900_MONOMER | -
MNXR2850_i | D-galacturonate <=> D-tagaturonate | intracellular | 5.3.1.12 | - | -
MNXR55552_i | H(+) + guanosine 3',5'-bis(diphosphate) + AMP <=> ATP + GDP(2-) | intracellular | 2.7.6.5 | MetaCyc_GH4W_1062_MONOMER | -
MNXR63988_i | H2O + dGDP + an oxidized NrdH glutaredoxin-like protein <=> GDP(2-) + a reduced NrdH glutaredoxin-like protein | intracellular | 1.17.4.- | - | -
MNXR63986_i | UDP + a reduced NrdH glutaredoxin-like protein <=> H2O + dUDP + an oxidized NrdH glutaredoxin-like protein | intracellular | 1.17.4.- | - | -
MNXR62119_i | CDP + an oxidized NrdH glutaredoxin-like protein <=> H2O + dCDP + a reduced NrdH glutaredoxin-like protein | intracellular | 1.17.4.- | - | -
MNXR63987_i | H2O + dADP + an oxidized NrdH glutaredoxin-like protein <=> ADP + a reduced NrdH glutaredoxin-like protein | intracellular | 1.17.4.- | - | -
MNXR19655_i | DNA combined with exogenous DNA to form a recombinational junction <=> resolution of recombinational junction formation of two intact strands | intracellular | 3.1.22.4 | MetaCyc_GH4W_1046_MONOMER | -
MNXR61609_i | H(+) + a purine diphosphate + adenosylcobinamide phosphate(1-) <=> a purine triphosphate + adenosylcobinamide | intracellular | 2.7.1.156 | MetaCyc_GH4W_1949_MONOMER | -
MNXR49662_i | cellodextrin <=> cellulose + H2O | intracellular | 3.2.1.4 | MetaCyc_GH4W_1518_MONOMER or MetaCyc_GH4W_1982_MONOMER or MetaCyc_GH4W_1998_MONOMER or MetaCyc_GH4W_2108_MONOMER or MetaCyc_GH4W_2237_MONOMER or MetaCyc_GH4W_1928_MONOMER | -
BIOMASS_REACTION | glycine + L-tyrosine zwitterion + L-aspartate(1-) + L-lysinium(1+) + L-threonine zwitterion + L-isoleucine zwitterion + L-leucine zwitterion + L-valine zwitterion + L-argininium(1+) + L-asparagine zwitterion + glutamate(1-) + L-glutamine zwitterion + L-proline + L-histidine zwitterion + L-alanine zwitterion + L-serine + L-cysteine zwitterion + L-methionine zwitterion + L-phenylalanine + L-tryptophan zwitterion + AMP + GMP(3-) + CMP + UMP(2-) + dAMP + dGMP(2-) + dCMP(2-) + dTMP + glycogen + ATP => ADP + phosphate + biomass | biomass | - | - | -
MNXR20759_i | H(+) + 5-(methylsulfanyl)-2,3-dioxopentyl phosphate(2-) <=> 5-(methylsulfanyl)-2,3-dioxopentyl phosphate(2-) | intracellular | 5.3.2.5 | MetaCyc_GH4W_257_MONOMER | -
MNXR63848_i | H2O + beta-D-fructofuranoside <=> beta-D-fructofuranose + beta-D-fructofuranoside | intracellular | 3.2.1.26 | MetaCyc_GH4W_649_MONOMER | -
MNXR19759_i | beta-D-fructofuranose + beta-D-glucose 6-phosphate(2-) <=> sucrose 6(F)-phosphate(2-) + H2O | intracellular | 3.2.1.26 | MetaCyc_GH4W_649_MONOMER | -
MNXR63367_i | a glucosylated glycogenin + UDP <=> a glucosylated glycogenin + UDP-D-glucose(2-) | intracellular | 2.4.1.11 | MetaCyc_GH4W_2054_MONOMER | -
Phosphoprotein phosphohydrolase | H2O + a phosphoprotein <=> protein polypeptide chain + phosphate | intracellular | 3.1.3.16 | MetaCyc_GH4W_305_MONOMER | -
ATP:protein phosphotransferase | ATP + protein polypeptide chain <=> a phosphoprotein + ADP | intracellular | 2.7.1.13, 2.7.11.1, 2.7.11.10, 2.7.11.11, 2.7.11.12, 2.7.11.13, 2.7.11.17, 2.7.11.21, 2.7.11.22, 2.7.11.24, 2.7.11.25, 2.7.11.30, 2.7.11.8, 2.7.11.9, 2.7.12.1, 2.7.12.2 | MetaCyc_GH4W_597_MONOMER or MetaCyc_GH4W_1155_MONOMER | -